Arginine and proline metabolism in an organism or community that the file does not name
Subsystem of 2014_09_16_model (marichards/methanococcus), a genome-scale metabolic model of an organism or community that the file does not name. It holds 12 reactions and 8 genes.
The model file names no subsystems; reactions are grouped by the subsystem or pathway that their identifiers have in BiGG, VMH, KEGG or MetaCyc, so a group may be only a fragment of its pathway.

1. N2-Acetyl-L-ornithine:2-oxoglutarate aminotransferase, EC 2.6.1.11
   2-Oxoglutarate + N-Acetylornithine <-> L-Glutamate + 2-Acetamido-5-oxopentanoate  (cytosol)
   Genes: mmp1101

2. Acetyl-CoA:L-glutamate N-acetyltransferase, EC 2.3.1.1
   Acetyl-CoA + L-Glutamate -> H + CoA + N-Acetyl-L-glutamate  (cytosol)
   Genes: mmp0897

3. N2-Acetyl-L-ornithine:L-glutamate N-acetyltransferase, EC 2.3.1.35
   L-Glutamate + N-Acetylornithine <-> N-Acetyl-L-glutamate + Ornithine  (cytosol)
   Genes: mmp0897

4. ATP:N-acetyl-L-glutamate 5-phosphotransferase, EC 2.7.2.8
   H + ATP + N-Acetyl-L-glutamate <-> ADP + n-acetylglutamyl-phosphate  (cytosol)
   Genes: mmp0063

5. N-Acetyl-L-glutamate-5-semialdehyde:NADP+ 5-oxidoreductase, EC 1.2.1.38
   NADPH + n-acetylglutamyl-phosphate -> NADP + Phosphate + 2-Acetamido-5-oxopentanoate  (cytosol)
   Genes: mmp0116

6. Carbamoyl-phosphate:L-ornithine carbamoyltransferase, EC 2.1.3.3
   Carbamoylphosphate + Ornithine -> 2 H + Phosphate + Citrulline  (cytosol)
   Genes: mmp0553

7. N2-Acetyl-L-ornithine amidohydrolase, EC 3.5.1.14, 3.5.1.16
   H2O + N-Acetylornithine <-> Acetate + Ornithine  (cytosol)
   Genes: mmp1398

8. L-Ornithine carboxy-lyase, EC 4.1.1.17
   H + Ornithine -> CO2 + Putrescine  (cytosol)

9. L-Ornithine ammonia-lyase(cyclizing), EC 4.3.1.12
   Ornithine -> H + NH3 + L-Proline  (cytosol)

10. L-glutamate 5-semialdehyde dehydratase (spontaneous)
   L-Glutamate5-semialdehyde -> H + H2O + 1-Pyrroline-5-carboxylate  (cytosol)

11. Arginine carboxy-lyase, EC 4.1.1.19
   H + L-Arginine -> CO2 + Agmatine  (cytosol)
   Genes: mmp1582

12. Agmatine amidinohydrolase, EC 3.5.3.11
   H2O + Agmatine -> Putrescine + Urea  (cytosol)
   Genes: mmp1585